One subsystem of Lactobacillus sakei strain Probio65 (Tjmoutinho/Lactobacillus), a genome-scale metabolic model of Latilactobacillus sakei: 10 reactions and 10 genes.
The model file names no subsystems; reactions are grouped by the subsystem or pathway that their identifiers have in BiGG, VMH, KEGG or MetaCyc, so a group may be only a fragment of its pathway.

1. ATP:4-(Cytidine 5'-diphospho)-2-C-methyl-D-erythritol 2-phosphotransferase, EC 2.7.1.148
   ATP + 4--cytidine5-diphospho-2-C-methyl-D-erythritol ⇌ ADP + H+ + 2-phospho-4--cytidine5-diphospho-2-C-methyl-D-erythritol  (cytosol)
   Genes: 1599__SBML_DOT5SBML_DOT__peg_._862

2. ATP:(R)-mevalonate 5-phosphotransferase, EC 2.7.1.36
   ATP + Mevalonic acid ⇌ ADP + H+ + 5-phosphomevalonate  (cytosol)
   Genes: 1599__SBML_DOT5SBML_DOT__peg_._128 or (1599__SBML_DOT5SBML_DOT__peg_._1001 or 1599__SBML_DOT5SBML_DOT__peg_._1355)

3. ATP:(R)-5-phosphomevalonate phosphotransferase, EC 2.7.4.2
   ATP + H+ + 5-phosphomevalonate ⇌ ADP + 5-diphosphomevalonate  (cytosol)
   Genes: 1599__SBML_DOT5SBML_DOT__peg_._126

4. ATP:(R)-5-diphosphomevalonate carboxy-lyase (adding ATP; isopentenyl-diphosphate-forming), EC 4.1.1.33
   ATP + 5-diphosphomevalonate → ADP + Phosphate + CO2 + Isopentenyldiphosphate  (cytosol)
   Genes: 1599__SBML_DOT5SBML_DOT__peg_._127

5. Isopentenyl-diphosphate delta3-delta2-isomerase, EC 5.3.3.2
   Isopentenyldiphosphate ⇌ DMAPP  (cytosol)
   Genes: 1599__SBML_DOT5SBML_DOT__peg_._125

6. Dimethylallyl-diphosphate:isopentenyl-diphosphate, EC 2.5.1.1
   Isopentenyldiphosphate + DMAPP → PPi + H+ + Geranyldiphosphate  (cytosol)
   Genes: 1599__SBML_DOT5SBML_DOT__peg_._1833

7. Geranyl-diphosphate:isopentenyl-diphosphate geranyltrans-transferase, EC 2.5.1.10
   Isopentenyldiphosphate + Geranyldiphosphate → PPi + H+ + Farnesyldiphosphate  (cytosol)
   Genes: 1599__SBML_DOT5SBML_DOT__peg_._1833 or 1599__SBML_DOT5SBML_DOT__peg_._1833

8. Undecaprenyl diphosphate synthase, EC 2.5.1.31
   8 Isopentenyldiphosphate + Farnesyldiphosphate ⇌ 8 PPi + 8 H+ + Bactoprenyl diphosphate  (cytosol)
   Genes: 1599__SBML_DOT5SBML_DOT__peg_._476

9. (2E,6E)-farnesyl-diphosphate:isopentenyl-diphosphate farnesyltranstransferase (adding 3 isopentenyl units), EC 2.5.1.83
   3 Isopentenyldiphosphate + Farnesyldiphosphate → 3 PPi + 3 H+ + all-trans-Hexaprenyl diphosphate  (cytosol)

10. (R)-Mevalonate:NAD+ oxidoreductase (CoA-acetylating), EC 1.1.1.88
   2 NAD + CoA + Mevalonic acid ⇌ 2 NADH + 2 H+ + HMG-CoA  (cytosol)
   Genes: 1599__SBML_DOT5SBML_DOT__peg_._696

Genes: 1599__SBML_DOT5SBML_DOT__peg_._125, 1599__SBML_DOT5SBML_DOT__peg_._862, 1599__SBML_DOT5SBML_DOT__peg_._127, 1599__SBML_DOT5SBML_DOT__peg_._128, 1599__SBML_DOT5SBML_DOT__peg_._1001, 1599__SBML_DOT5SBML_DOT__peg_._1355, 1599__SBML_DOT5SBML_DOT__peg_._696, 1599__SBML_DOT5SBML_DOT__peg_._1833, 1599__SBML_DOT5SBML_DOT__peg_._126, 1599__SBML_DOT5SBML_DOT__peg_._476

Subsystem: Terpenoid backbone biosynthesis